# Cardiolipin Biosynthesis CL(16:1(9Z)/15:0cycw5/16:1(9Z)/15:0cycw5) (SMP0672209)

Organism: Escherichia coli O6:H1 (strain CFT073 / ATCC 700928 / UPEC)
Category: Metabolite Pathway / Metabolic
Propagated by homology from SMP0641459

## Summary
Phospholipids are membrane components in E. coli. The major phospholipids of E. coli are phosphatidylethanolamine, phosphatidylglycerol, and cardiolipin. All phospholipids contain sn-glycerol-3-phosphate esterified with fatty acids at the sn-1 and sn-2 positions. The reaction starts from a glycerone phosphate (dihydroxyacetone phosphate) produced in glycolysis. The glycerone phosphate is transformed into an sn-glycerol 3-phosphate (glycerol 3 phosphate) by NADPH-driven glycerol-3-phosphate dehydrogenase. sn-Glycerol 3-phosphate is transformed to a 1-acyl-sn-glycerol 3-phosphate (lysophosphatidic acid). This can be achieved by an sn-glycerol-3-phosphate acyltransferase that interacts either with a long-chain acyl-CoA or with an acyl-[acp]. The 1-acyl-sn-glycerol 3-phosphate is transformed into a 1,2-diacyl-sn-glycerol 3-phosphate (phosphatidic acid) through a 1-acylglycerol-3-phosphate O-acyltransferase. This compound is then converted into a CPD-diacylglycerol through a CTP phosphatidate cytididyltransferase. CPD-diacylglycerol can be transformed either into an L-1-phosphatidylserine or an L-1-phosphatidylglycerol-phosphate through a phosphatidylserine synthase or a phosphatidylglycerophosphate synthase, respectively. The L-1-phosphatidylserine transforms into L-1-phosphatidylethanolamine through a phosphatidylserine decarboxylase. On the other hand, L-1-phosphatidylglycerol-phosphate gets transformed into an L-1-phosphatidyl-glycerol through a phosphatidylglycerophosphatase. These 2 products combine to produce a cardiolipin and an ethanolamine. The L-1 phosphatidyl-glycerol can also interact with cardiolipin synthase resulting in a glycerol and a cardiolipin.

## References
PMID 8041620, PMID 9278503, PMID 16738553, PMID 10074094, PMID 6251087, PMID 6997313, PMID 1557036, PMID 2995358, PMID 2002065, PMID 9205837, PMID 3042771, PMID 7610040, PMID 2846511, PMID 8940025, PMID 9097039, PMID 2846510, PMID 8905232